One subsystem of AGORA2 Campylobacter jejuni subsp jejuni P854, a genome-scale metabolic model of Campylobacter jejuni subsp jejuni P854, version 2.01: 3 reactions and 8 genes.

- 2 H+ + 2 superoxide -> Hydrogen peroxide + O2 in the cytosol. Superoxide Dismutase (EC 1.15.1.1), encoded by IB90_RS02840 or WP_002851662.1. KEGG R00275; MetaNetX MNXR104498.
- Hydrogen peroxide + Reduced thioredoxin -> 2 H2O + Oxidized thioredoxin in the cytosol. hydrogen peroxide reductase (thioredoxin) (EC 1.11.1.7), encoded by WP_002888338.1 or WP_002851157.1 or WP_002892060.1 or IB90_RS02730. MetaNetX MNXR84323.
- 2 Hydrogen peroxide -> 2 H2O + O2 in the cytosol. Hydrogen-Peroxide:Hydrogen-Peroxide Oxidoreductase Ec:1.11.1.6, encoded by (IB90_RS02500 or WP_002856117.1) or (WP_002856117.1 or IB90_RS02500). MetaNetX MNXR1045.

Subsystem: ROS detoxification